Secondary Metabolites: Ubiquinol Biosynthesis (SMP0466122)

Organism: Yersinia pseudotuberculosis IP 32953
Category: Metabolite Pathway / Metabolic
Propagated by homology from SMP0000997

Summary:
The biosynthesis of ubiquinol starts the interaction of 4-hydroxybenzoic acid interacting with an octaprenyl diphosphate. The former compound comes from the chorismate interacting with a chorismate lyase resulting in the release of a pyruvic acid and a 4-hydroxybenzoic acid. On the other hand, the latter compound, octaprenyl diphosphate is the result of a farnesyl pyrophosphate interacting with an isopentenyl pyrophosphate through an octaprenyl diphosphate synthase resulting in the release of a pyrophosphate and an octaprenyl diphosphate. The 4-hydroxybenzoic acid interacts with octaprenyl diphosphate through a 4-hydroxybenzoate octaprenyltransferase resulting in the release of a pyrophosphate and a 3-octaprenyl-4-hydroxybenzoate. The latter compound then interacts with a hydrogen ion through a 3-octaprenyl-4-hydroxybenzoate carboxy-lyase resulting in the release of a carbon dioxide and a 2-octaprenylphenol. The latter compound interacts with an oxygen molecule and a hydrogen ion through a NADPH driven 2-octaprenylphenol hydroxylase resulting in a NADP, a water molecule and a 2-octaprenyl-6-hydroxyphenol. The 2-octaprenyl-6-hydroxyphenol interacts with an S-adenosylmethionine through a bifunctional 3-demethylubiquinone-8 3-O-methyltransferase and 2-octaprenyl-6-hydroxyphenol methylase resulting in the release of a hydrogen ion, an s-adenosylhomocysteine and a 2-methoxy-6-(all-trans-octaprenyl)phenol. The latter compound then interacts with an oxygen molecule and a hydrogen ion through a NADPH driven 2-octaprenyl-6-methoxyphenol hydroxylase resulting in a NADP, a water molecule and a 2-methoxy-6-all trans-octaprenyl-2-methoxy-1,4-benzoquinol. The latter compound interacts with a S-adenosylmethionine through a bifunctional 2-octaprenyl-6-methoxy-1,4-benzoquinone methylase and S-adenosylmethionine:2-DMK methyltransferase resulting in a s-adenosylhomocysteine, a hydrogen ion and a 6-methoxy-3-methyl-2-all-trans-octaprenyl-1,4-benzoquinol. The 6-methoxy-3-methyl-2-all-trans-octaprenyl-1,4-benzoquinol. interacts with a reduced acceptor, an oxygen molecule through a 2-octaprenyl-3-methyl-6-methoxy-1,4-benzoquinone hydroxylase resulting in the release of a water molecule, an oxidized electron acceptor and a 3-demethylubiquinol-8. The latter compound then interacts with a S-adenosylmethionine through a bifunctional 3-demethylubiquinone-8 3-O-methyltransferase and 2-octaprenyl-6-hydroxyphenol methylase resulting in a hydrogen ion, a S-adenosylhomocysteine and a ubiquinol 8.